One subsystem of Escherichia_45 (cgj-tang/MAMBO_MCMC_run), a genome-scale metabolic model of Escherichia coli O55:H7 str. CB9615: 184 reactions and 256 genes (part 2 of 2).
The model file names no subsystems; reactions are grouped by the subsystem or pathway that their identifiers have in BiGG, VMH, KEGG or MetaCyc, so a group may be only a fragment of its pathway.

- H2O [cytosol_0] + ATP [cytosol_0] + Gly-Gln [extracellular_0] -> ADP [cytosol_0] + Phosphate [cytosol_0] + H+ [cytosol_0] + Gly-Gln [cytosol_0]. oligopeptide transporting ATPase (EC 3.6.3.23, 3.A.1.5.-), encoded by (fig|701177.3.peg.1505) or (fig|701177.3.peg.1503) or (fig|701177.3.peg.1504) or (fig|701177.3.peg.4304) or (fig|701177.3.peg.1501).
- H+ [extracellular_0] + Allantoin [extracellular_0] <-> H+ [cytosol_0] + Allantoin [cytosol_0]. allantoin transport in via proton symport, encoded by fig|701177.3.peg.632.
- H+ [extracellular_0] + Phenylpropanoate [extracellular_0] <-> H+ [cytosol_0] + Phenylpropanoate [cytosol_0]. 3-phenylpropionate transport via proton symport, reversible, encoded by fig|701177.3.peg.3099.
- H+ [extracellular_0] + Deoxyinosine [extracellular_0] <-> H+ [cytosol_0] + Deoxyinosine [cytosol_0]. deoxyinosine transport in via proton symport, encoded by fig|701177.3.peg.3638.
- H2O [cytosol_0] + ATP [cytosol_0] + L-Arabinose [extracellular_0] -> ADP [cytosol_0] + Phosphate [cytosol_0] + H+ [cytosol_0] + L-Arabinose [cytosol_0]. L arabinose transport via ABC system, encoded by (fig|701177.3.peg.1659) or (fig|701177.3.peg.2356) or (fig|701177.3.peg.2355) or (fig|701177.3.peg.2354).
- H2O [cytosol_0] + ATP [cytosol_0] + Amylotriose [extracellular_0] -> ADP [cytosol_0] + Phosphate [cytosol_0] + H+ [cytosol_0] + Amylotriose [cytosol_0]. ATP phosphohydrolase disaccharide importing (EC 3.6.3.18), encoded by (fig|701177.3.peg.4861) or ((fig|701177.3.peg.4858) and (fig|701177.3.peg.4857) and (fig|701177.3.peg.4856) and (fig|701177.3.peg.4860)).
- H2O [cytosol_0] + ATP [cytosol_0] + Vitamin B12r [extracellular_0] -> ADP [cytosol_0] + Phosphate [cytosol_0] + H+ [cytosol_0] + Vitamin B12r [cytosol_0]. ATP phosphohydrolase vitamin B12 importing (EC 3.6.3.33), encoded by (fig|701177.3.peg.164) and (fig|701177.3.peg.2106) and (fig|701177.3.peg.2108).
- H+ [extracellular_0] + D-Galacturonate [extracellular_0] <-> H+ [cytosol_0] + D-Galacturonate [cytosol_0]. D galacturonate transport via proton symport reversible (EC 2.A.1.14.-), encoded by fig|701177.3.peg.3834.
- H+ [extracellular_0] + D-Alanine [extracellular_0] <-> H+ [cytosol_0] + D-Alanine [cytosol_0]. D alanine transport via proton symport (EC 2.A.3.1.-), encoded by (fig|701177.3.peg.5041) or (unknown gene and (fig|701177.3.peg.5041)).
- H+ [extracellular_0] + Cytosine [extracellular_0] <-> H+ [cytosol_0] + Cytosine [cytosol_0]. cytosine transport in via proton symport, encoded by (fig|701177.3.peg.436) and unknown gene.
- H2O [cytosol_0] + ATP [cytosol_0] + L-Aspartate [extracellular_0] -> ADP [cytosol_0] + Phosphate [cytosol_0] + L-Aspartate [cytosol_0] + H+ [cytosol_0]. ATP phosphohydrolase polar amino acid importing (EC 3.6.3.21), encoded by ((fig|701177.3.peg.820) or (fig|701177.3.peg.4005)) and (fig|701177.3.peg.817) and (fig|701177.3.peg.819) and (fig|701177.3.peg.818).
- H+ [extracellular_0] + D-Galactonate [extracellular_0] <-> H+ [cytosol_0] + D-Galactonate [cytosol_0]. D-galactonate transport via proton symport, reversible, encoded by (fig|701177.3.peg.4507) or (fig|701177.3.peg.5169).
- H2O [cytosol_0] + ATP [cytosol_0] + K+ [extracellular_0] -> ADP [cytosol_0] + Phosphate [cytosol_0] + H+ [cytosol_0] + K+ [cytosol_0]. K importing ATPase (EC 3.6.3.10, 3.6.3.12, 7.2.2.d), encoded by (fig|701177.3.peg.852) or (fig|701177.3.peg.853) or (fig|701177.3.peg.851).
- H2O [cytosol_0] + ATP [cytosol_0] + Thyminose [extracellular_0] -> ADP [cytosol_0] + Phosphate [cytosol_0] + H+ [cytosol_0] + Thyminose [cytosol_0]. monosaccharide transporting ATPase (EC 3.6.3.17), encoded by (fig|701177.3.peg.4568) and (fig|701177.3.peg.4567) and (fig|701177.3.peg.4565) and (fig|701177.3.peg.4566).
- H2O [cytosol_0] + ATP [cytosol_0] + Maltose [extracellular_0] -> ADP [cytosol_0] + Phosphate [cytosol_0] + H+ [cytosol_0] + Maltose [cytosol_0]. Maltose-ABC transport (EC 3.6.3.18, 3.6.3.19, 3.A.1.1.-), encoded by (fig|701177.3.peg.4861) or (fig|701177.3.peg.4860) or (fig|701177.3.peg.1659) or ((fig|701177.3.peg.4858) and (fig|701177.3.peg.4857) and (fig|701177.3.peg.4856)).
- H+ [extracellular_0] + L-Lactate [extracellular_0] <-> H+ [cytosol_0] + L-Lactate [cytosol_0]. L-lactate reversible transport via proton symport, encoded by fig|701177.3.peg.4368.
- Arsenate [cytosol_0] -> Arsenate [extracellular_0]. Arsenate transporter, encoded by fig|701177.3.peg.4248.
- H2O [cytosol_0] + ATP [cytosol_0] + L-Glutamate [extracellular_0] -> ADP [cytosol_0] + Phosphate [cytosol_0] + L-Glutamate [cytosol_0] + H+ [cytosol_0]. ATP phosphohydrolase polar amino acid importing (EC 3.6.3.21), encoded by ((fig|701177.3.peg.4005) or (fig|701177.3.peg.820)) and (fig|701177.3.peg.817) and (fig|701177.3.peg.818) and (fig|701177.3.peg.819).
- Phosphate [cytosol_0] + H+ [cytosol_0] -> Phosphate [extracellular_0] + H+ [extracellular_0]. Inorganic phosphate transporter (EC 2.A.20.-.-), encoded by (fig|701177.3.peg.3730) or (fig|701177.3.peg.4238).
- H+ [extracellular_0] + D-Mucic acid [extracellular_0] <-> H+ [cytosol_0] + D-Mucic acid [cytosol_0]. D galactarte transport via proton symport reversible (EC 2.A.3.1.-), encoded by ((fig|701177.3.peg.3864) or (fig|701177.3.peg.3460)) or (fig|701177.3.peg.3864).
- L-Tryptophan [extracellular_0] + H+ [extracellular_0] <-> L-Tryptophan [cytosol_0] + H+ [cytosol_0]. L-tryptophan transport in via proton symport (EC 2.A.3.1.-), encoded by (fig|701177.3.peg.3903) or (fig|701177.3.peg.116) or (fig|701177.3.peg.4522).
- 2 H+ [extracellular_0] + L-Malate [extracellular_0] <-> 2 H+ [cytosol_0] + L-Malate [cytosol_0]. Malate transport via proton symport (2 H), encoded by fig|701177.3.peg.4284.
- Formate [extracellular_0] + H+ [extracellular_0] <-> Formate [cytosol_0] + H+ [cytosol_0]. formate transport in via proton symport, encoded by (fig|701177.3.peg.1122) or (fig|701177.3.peg.3047).
- Formate [cytosol_0] + 3 H+ [cytosol_0] + Ubiquinone-8 [cytosol_0] -> CO2 [cytosol_0] + 2 H+ [extracellular_0] + Ubiquinol-8 [cytosol_0]. formate dehydrogenase (quinone-8: 2 protons) (EC 1.2.2.1), encoded by (fig|701177.3.peg.1827) and (fig|701177.3.peg.4908) and (fig|701177.3.peg.4703) and (fig|701177.3.peg.4701) and (fig|701177.3.peg.1826) and (fig|701177.3.peg.1828) and (fig|701177.3.peg.4702).
- H2O [cytosol_0] + ATP [cytosol_0] + Gly-Tyr [extracellular_0] -> ADP [cytosol_0] + Phosphate [cytosol_0] + H+ [cytosol_0] + Gly-Tyr [cytosol_0]. Gly-Try ABC transporters (EC 3.A.1.5.-), encoded by (fig|701177.3.peg.1505) or (fig|701177.3.peg.1503) or (fig|701177.3.peg.1504) or (fig|701177.3.peg.4304) or (fig|701177.3.peg.1501).
- H2O [cytosol_0] + ATP [cytosol_0] + Sulfate [extracellular_0] -> ADP [cytosol_0] + Phosphate [cytosol_0] + Sulfate [cytosol_0] + H+ [cytosol_0]. sulfate transporting ATPase (EC 3.6.3.25), encoded by (fig|701177.3.peg.2976) or ((fig|701177.3.peg.2986) and (fig|701177.3.peg.2984) and (fig|701177.3.peg.2985) and (fig|701177.3.peg.2987)).
- H2O [cytosol_0] + ATP [cytosol_0] + fe3 [extracellular_0] -> ADP [cytosol_0] + Phosphate [cytosol_0] + H+ [cytosol_0] + fe3 [cytosol_0]. ATP phosphohydrolase ferric ion transporting (EC 3.6.3.30, 7.2.2.e), encoded by unknown gene.
- H+ [cytosol_0] + Na+ [extracellular_0] <-> H+ [extracellular_0] + Na+ [cytosol_0]. Proton sodium antiport, encoded by fig|701177.3.peg.15.
- H+ [extracellular_0] + Myristic acid [extracellular_0] <-> H+ [cytosol_0] + Myristic acid [cytosol_0]. Tetradecanoate transport via proton symport, encoded by fig|701177.3.peg.2914.
- H+ [extracellular_0] + D-Glucarate [extracellular_0] <-> H+ [cytosol_0] + D-Glucarate [cytosol_0]. D glucarate transport via proton symport reversible (EC 2.A.3.1.-), encoded by ((fig|701177.3.peg.3864) or (fig|701177.3.peg.3460)) or (fig|701177.3.peg.3864).
- Mn2+ [extracellular_0] + H+ [extracellular_0] -> Mn2+ [cytosol_0] + H+ [cytosol_0]. manganese transport in via proton symport (EC 2.A.55.-.-), encoded by fig|701177.3.peg.2960.
- Co2+ [cytosol_0] <-> Co2+ [extracellular_0]. cobalt transport in/out via permease (no H+), encoded by (fig|701177.3.peg.4626) or (fig|701177.3.peg.4623).
- H+ [extracellular_0] + Guanosine [extracellular_0] <-> H+ [cytosol_0] + Guanosine [cytosol_0]. Guanosine ion-coupled transport, encoded by fig|701177.3.peg.3638.
- 2 H+ [cytosol_0] + Nitrate [cytosol_0] + Ubiquinol-8 [cytosol_0] -> H2O [cytosol_0] + 2 H+ [extracellular_0] + Nitrite [cytosol_0] + Ubiquinone-8 [cytosol_0]. Nitrate reductase (Ubiquinol-8) (EC 1.7.99.4), encoded by (((fig|701177.3.peg.1488) or (fig|701177.3.peg.1817)) and ((fig|701177.3.peg.1486) or (fig|701177.3.peg.1819)) and ((fig|701177.3.peg.1487) or (fig|701177.3.peg.1818)) and ((fig|701177.3.peg.1816) or (fig|701177.3.peg.1489))) or (fig|701177.3.peg.2772) or ((fig|701177.3.peg.2770) and (fig|701177.3.peg.2768) and (fig|701177.3.peg.2769) and (fig|701177.3.peg.2771)).
- 2 H+ [cytosol_0] + Nitrate [cytosol_0] + Menaquinol 8 [cytosol_0] <-> H2O [cytosol_0] + 2 H+ [extracellular_0] + Nitrite [cytosol_0] + Menaquinone 8 [cytosol_0]. Nitrate reductase (Menaquinol-8), encoded by (fig|701177.3.peg.4082) or (((fig|701177.3.peg.1489) or (fig|701177.3.peg.1816)) and ((fig|701177.3.peg.1818) or (fig|701177.3.peg.1487)) and ((fig|701177.3.peg.1817) or (fig|701177.3.peg.1488)) and ((fig|701177.3.peg.1486) or (fig|701177.3.peg.1819))) or (fig|701177.3.peg.2772).
- 2 H+ [cytosol_0] + H2 [cytosol_0] + Menaquinone 8 [cytosol_0] -> 2 H+ [extracellular_0] + Menaquinol 8 [cytosol_0]. Hydrogenase (menaquinone8: 2 protons) (EC 1.18.99.1), encoded by ((fig|701177.3.peg.3740) or (fig|701177.3.peg.1192)) and ((fig|701177.3.peg.1193) or (fig|701177.3.peg.3737)).
- 0.5 O2 [cytosol_0] + 2 H+ [cytosol_0] + Menaquinol 8 [cytosol_0] -> H2O [cytosol_0] + 2 H+ [extracellular_0] + Menaquinone 8 [cytosol_0]. cytochrome oxidase bd (menaquinol-8: 2 protons), encoded by (fig|701177.3.peg.539) or ((fig|701177.3.peg.894) or (fig|701177.3.peg.1198)) or (fig|701177.3.peg.537) or ((fig|701177.3.peg.895) or (fig|701177.3.peg.1199)) or (fig|701177.3.peg.873) or (fig|701177.3.peg.536) or (fig|701177.3.peg.538).
- H2O [cytosol_0] + ATP [cytosol_0] + L-Methionine S-oxide [extracellular_0] -> ADP [cytosol_0] + Phosphate [cytosol_0] + H+ [cytosol_0] + L-Methionine S-oxide [cytosol_0]. L-methionine S-oxide transport via ABC system, encoded by ((fig|701177.3.peg.205) or (fig|701177.3.peg.4471)) and (fig|701177.3.peg.206) and unknown gene.
- Cl- [cytosol_0] <-> Cl- [extracellular_0]. chlorideion transport out via diffusion, encoded by fig|701177.3.peg.2958.
- 2-Oxoglutarate [extracellular_0] + H+ [extracellular_0] <-> 2-Oxoglutarate [cytosol_0] + H+ [cytosol_0]. Transport of a ketoglutarate extracellular (EC 2.A.1.6.-), encoded by fig|701177.3.peg.3196.
- H2O [cytosol_0] + ATP [cytosol_0] + Hg2+ [cytosol_0] -> ADP [cytosol_0] + Phosphate [cytosol_0] + H+ [cytosol_0] + Hg2+ [extracellular_0]. Mercury (Hg+2) ABC transporter, encoded by (fig|701177.3.peg.596) or (fig|701177.3.peg.4190).
- H2O [cytosol_0] + ATP [cytosol_0] + Ala-Leu [extracellular_0] -> ADP [cytosol_0] + Phosphate [cytosol_0] + H+ [cytosol_0] + Ala-Leu [cytosol_0]. oligopeptide transporting ATPase (EC 3.6.3.23, 3.A.1.5.-), encoded by (fig|701177.3.peg.1505) or (fig|701177.3.peg.1503) or (fig|701177.3.peg.1504) or (fig|701177.3.peg.4304) or (fig|701177.3.peg.1501).
- H+ [extracellular_0] + Aminoethanol [extracellular_0] <-> H+ [cytosol_0] + Aminoethanol [cytosol_0]. ethanolamine transport in/out via proton symport (EC 2.A.3.5.-), encoded by fig|701177.3.peg.3005.
- H2O [cytosol_0] + ATP [cytosol_0] + gly-asp-L [extracellular_0] -> ADP [cytosol_0] + Phosphate [cytosol_0] + H+ [cytosol_0] + gly-asp-L [cytosol_0]. oligopeptide transporting ATPase (EC 3.6.3.23), encoded by (fig|701177.3.peg.1505) or (fig|701177.3.peg.1503) or (fig|701177.3.peg.1504) or (fig|701177.3.peg.4304) or (fig|701177.3.peg.1501).
- Phosphate [extracellular_0] + 3 Na+ [extracellular_0] <-> Phosphate [cytosol_0] + 3 Na+ [cytosol_0]. phosphate transport inout via three Na symporter (EC 2.A.58.-.-), encoded by fig|701177.3.peg.4834.
- 2 H+ [cytosol_0] + H2 [cytosol_0] + 2-Demethylmenaquinone 8 [cytosol_0] -> 2 H+ [extracellular_0] + 2-Demethylmenaquinol 8 [cytosol_0]. Hydrogenase (Demethylmenaquinone-8: 2 protons) (EC 1.18.99.1), encoded by ((fig|701177.3.peg.1192) or (fig|701177.3.peg.3740)) and ((fig|701177.3.peg.3737) or (fig|701177.3.peg.1193)).
- H2O [cytosol_0] + ATP [cytosol_0] + L-Arginine [extracellular_0] -> ADP [cytosol_0] + Phosphate [cytosol_0] + L-Arginine [cytosol_0] + H+ [cytosol_0]. ATP phosphohydrolase polar amino acid importing (EC 3.6.3.21, 3.A.1.3.-), encoded by (fig|701177.3.peg.1078) or (fig|701177.3.peg.1076) or (fig|701177.3.peg.1080) or (fig|701177.3.peg.1077).
- H+ [extracellular_0] + HYXN [extracellular_0] <-> H+ [cytosol_0] + HYXN [cytosol_0]. Hypoxanthine ion-coupled transport, encoded by (fig|701177.3.peg.4478) or (fig|701177.3.peg.4477) or (fig|701177.3.peg.4527) or (fig|701177.3.peg.3550).
- H2O [cytosol_0] + ATP [cytosol_0] + gly-pro-L [extracellular_0] -> ADP [cytosol_0] + Phosphate [cytosol_0] + H+ [cytosol_0] + gly-pro-L [cytosol_0]. Dipeptide transport via ABC system (gly-pro-L) (EC 3.A.1.5.-), encoded by (fig|701177.3.peg.1505) or (fig|701177.3.peg.1503) or (fig|701177.3.peg.1504) or (fig|701177.3.peg.4304) or (fig|701177.3.peg.1501).
- H+ [extracellular_0] + Glycolate [extracellular_0] <-> H+ [cytosol_0] + Glycolate [cytosol_0]. glycolate transport via proton symport reversible, encoded by fig|701177.3.peg.3709.
- H2O [cytosol_0] + ATP [cytosol_0] + H2S2O3 [extracellular_0] -> ADP [cytosol_0] + Phosphate [cytosol_0] + H+ [cytosol_0] + H2S2O3 [cytosol_0]. thiosulfate transport via ABC system (EC 3.6.3.25, 7.3.2.d), encoded by (fig|701177.3.peg.2987) or (fig|701177.3.peg.2984).
- H2O [cytosol_0] + ATP [cytosol_0] + Maltohexaose [extracellular_0] -> ADP [cytosol_0] + Phosphate [cytosol_0] + H+ [cytosol_0] + Maltohexaose [cytosol_0]. maltohexaose transport via ABC system, encoded by (fig|701177.3.peg.4861) or (fig|701177.3.peg.4857) or (fig|701177.3.peg.4856) or (fig|701177.3.peg.4860) or (fig|701177.3.peg.4858).
- H2O [cytosol_0] + ATP [cytosol_0] + Gly-Leu [extracellular_0] -> ADP [cytosol_0] + Phosphate [cytosol_0] + H+ [cytosol_0] + Gly-Leu [cytosol_0]. Gly-Leu ABC transporters (EC 3.A.1.5.-), encoded by (fig|701177.3.peg.1505) or (fig|701177.3.peg.1503) or (fig|701177.3.peg.1504) or (fig|701177.3.peg.4304) or (fig|701177.3.peg.1501).
- H+ [extracellular_0] + Cyanate [extracellular_0] <-> H+ [cytosol_0] + Cyanate [cytosol_0]. Cyanate transport via proton symport, encoded by fig|701177.3.peg.441.
- H+ [extracellular_0] + L-Tyrosine [extracellular_0] <-> H+ [cytosol_0] + L-Tyrosine [cytosol_0]. TYRt6 (EC 2.A.3.1.-), encoded by (fig|701177.3.peg.116) or (fig|701177.3.peg.2365).
- H2O [cytosol_0] + ATP [cytosol_0] + L-Isoleucine [extracellular_0] -> ADP [cytosol_0] + Phosphate [cytosol_0] + H+ [cytosol_0] + L-Isoleucine [cytosol_0]. nonpolar amino acid transporting ATPase (EC 3.6.3.22), encoded by (fig|701177.3.peg.4172) or (fig|701177.3.peg.4181) or (fig|701177.3.peg.4174) or (fig|701177.3.peg.4173) or (fig|701177.3.peg.4175).
- H+ [extracellular_0] + K+ [cytosol_0] <-> H+ [cytosol_0] + K+ [extracellular_0]. potassium transport out via proton antiport (EC 2.A.37.-.-), encoded by (fig|701177.3.peg.4655) or (fig|701177.3.peg.4020).
- O2 [extracellular_0] <-> O2 [cytosol_0]. O2 transport via diffusion, encoded by unknown gene.
- H2O [cytosol_0] + ATP [cytosol_0] + Vitamin B12 [extracellular_0] -> ADP [cytosol_0] + Phosphate [cytosol_0] + H+ [cytosol_0] + Vitamin B12 [cytosol_0]. Vitamin ABC transport, encoded by (fig|701177.3.peg.2106) and (fig|701177.3.peg.164) and (fig|701177.3.peg.2108).
- H+ [extracellular_0] + Choline [extracellular_0] <-> H+ [cytosol_0] + Choline [cytosol_0]. choline transport via proton symport, encoded by fig|701177.3.peg.406.
- H2O [cytosol_0] + ATP [cytosol_0] + gly-glu-L [extracellular_0] -> ADP [cytosol_0] + Phosphate [cytosol_0] + H+ [cytosol_0] + gly-glu-L [cytosol_0]. Dipeptide transport via ABC system (gly-glu), encoded by (fig|701177.3.peg.1505) or (fig|701177.3.peg.1503) or (fig|701177.3.peg.1504) or (fig|701177.3.peg.4304) or (fig|701177.3.peg.1501).
- H+ [extracellular_0] + L-Valine [extracellular_0] <-> H+ [cytosol_0] + L-Valine [cytosol_0]. L-valine transport in via proton symport, encoded by fig|701177.3.peg.503.
- H2O [cytosol_0] + ATP [cytosol_0] + Ala-Gln [extracellular_0] -> ADP [cytosol_0] + Phosphate [cytosol_0] + H+ [cytosol_0] + Ala-Gln [cytosol_0]. oligopeptide transporting ATPase (EC 3.6.3.23, 3.A.1.5.-), encoded by (fig|701177.3.peg.1505) or (fig|701177.3.peg.1503) or (fig|701177.3.peg.1504) or (fig|701177.3.peg.4304) or (fig|701177.3.peg.1501).
- H+ [extracellular_0] + Uracil [extracellular_0] <-> H+ [cytosol_0] + Uracil [cytosol_0]. Uracil permease (EC 2.A.40.-.-), encoded by fig|701177.3.peg.3052.
- H2O [cytosol_0] + ATP [cytosol_0] + L-Glutamine [extracellular_0] -> ADP [cytosol_0] + Phosphate [cytosol_0] + L-Glutamine [cytosol_0] + H+ [cytosol_0]. ATP phosphohydrolase polar amino acid importing (EC 3.6.3.21, 7.4.2.1), encoded by (fig|701177.3.peg.1021) and (fig|701177.3.peg.1019) and (fig|701177.3.peg.1020).
- H2O [cytosol_0] + ATP [cytosol_0] + met-L-ala-L [extracellular_0] -> ADP [cytosol_0] + Phosphate [cytosol_0] + H+ [cytosol_0] + met-L-ala-L [cytosol_0]. Dipeptide transport via ABC system (met-ala) (EC 3.A.1.5.-), encoded by (fig|701177.3.peg.1505) or (fig|701177.3.peg.1503) or (fig|701177.3.peg.1504) or (fig|701177.3.peg.4304) or (fig|701177.3.peg.1501).
- H2O [cytosol_0] + ATP [cytosol_0] + L-Valine [extracellular_0] -> ADP [cytosol_0] + Phosphate [cytosol_0] + H+ [cytosol_0] + L-Valine [cytosol_0]. nonpolar amino acid transporting ATPase (EC 3.6.3.22), encoded by (fig|701177.3.peg.4172) or (fig|701177.3.peg.4181) or (fig|701177.3.peg.4174) or (fig|701177.3.peg.4173) or (fig|701177.3.peg.4175).
- H2O [cytosol_0] + ATP [cytosol_0] + gly-asn-L [extracellular_0] -> ADP [cytosol_0] + Phosphate [cytosol_0] + H+ [cytosol_0] + gly-asn-L [cytosol_0]. Dipeptide transport via ABC system (gly-asn) (EC 3.A.1.5.-), encoded by (fig|701177.3.peg.1505) or (fig|701177.3.peg.1503) or (fig|701177.3.peg.1504) or (fig|701177.3.peg.4304) or (fig|701177.3.peg.1501).
- H+ [extracellular_0] + ocdca [extracellular_0] <-> H+ [cytosol_0] + ocdca [cytosol_0]. Octadecanoate transport via proton symport, encoded by fig|701177.3.peg.2914.
- K+ [extracellular_0] <-> K+ [cytosol_0]. Potassium uptake (EC 1.A.1.-.-), encoded by (fig|701177.3.peg.576) or (fig|701177.3.peg.1018) or (fig|701177.3.peg.4991).
- H+ [extracellular_0] + LACT [extracellular_0] <-> H+ [cytosol_0] + LACT [cytosol_0]. Lactose transport via proton symport, encoded by fig|701177.3.peg.443.
- H2O [cytosol_0] + ATP [cytosol_0] + Ala-His [extracellular_0] -> ADP [cytosol_0] + Phosphate [cytosol_0] + H+ [cytosol_0] + Ala-His [cytosol_0]. oligopeptide transporting ATPase (EC 3.6.3.23, 3.A.1.5.-), encoded by (fig|701177.3.peg.1505) or (fig|701177.3.peg.1503) or (fig|701177.3.peg.1504) or (fig|701177.3.peg.4304) or (fig|701177.3.peg.1501).
- H+ [extracellular_0] + L-Rhamnose [extracellular_0] <-> H+ [cytosol_0] + L-Rhamnose [cytosol_0]. L-rhamnose transport via proton symport, encoded by (fig|701177.3.peg.4719) or (fig|701177.3.peg.4720).
- H2O [cytosol_0] + ATP [cytosol_0] + Thiamin [extracellular_0] -> ADP [cytosol_0] + Phosphate [cytosol_0] + H+ [cytosol_0] + Thiamin [cytosol_0]. thiamine transport via ABC system (EC 7.6.2.p), encoded by (fig|701177.3.peg.73) and (fig|701177.3.peg.71) and (fig|701177.3.peg.72).
- L-Phenylalanine [extracellular_0] + H+ [extracellular_0] <-> L-Phenylalanine [cytosol_0] + H+ [cytosol_0]. PHEt6 (EC 2.A.3.1.-), encoded by (fig|701177.3.peg.116) and (fig|701177.3.peg.734).
- 2 Phosphate [cytosol_0] + L-Fucose 1-phosphate [extracellular_0] <-> 2 Phosphate [extracellular_0] + L-Fucose 1-phosphate [cytosol_0]. Fucose 1-phosphate transport via phosphate antiport, encoded by fig|701177.3.peg.4480.
- CO2 [extracellular_0] <-> CO2 [cytosol_0]. CO2 transporter via diffusion, encoded by unknown gene.
- H2O [cytosol_0] + ATP [cytosol_0] + D-Glucose [extracellular_0] -> ADP [cytosol_0] + Phosphate [cytosol_0] + D-Glucose [cytosol_0] + H+ [cytosol_0]. D-Glucose-ABC transport (EC 7.5.2.-), encoded by fig|701177.3.peg.1659.
- H2O [cytosol_0] + D-Glucose [cytosol_0] + Ubiquinone-8 [extracellular_0] -> H+ [cytosol_0] + GLCN [cytosol_0] + Ubiquinol-8 [extracellular_0]. Glucose dehydrogenase (ubiquinone-8 as acceptor), encoded by (fig|701177.3.peg.1049) or (fig|701177.3.peg.129).
- H2O [cytosol_0] + ATP [cytosol_0] + Heme [extracellular_0] -> ADP [cytosol_0] + Phosphate [cytosol_0] + Heme [cytosol_0] + H+ [cytosol_0]. Heme transport via ABC system, encoded by unknown gene.
- Succinate [extracellular_0] + H+ [extracellular_0] <-> Succinate [cytosol_0] + H+ [cytosol_0]. Transport of succinate extracellular (EC 2.A.56.-.-), encoded by fig|701177.3.peg.784.
- Succinate [extracellular_0] + 3 H+ [extracellular_0] <-> Succinate [cytosol_0] + 3 H+ [cytosol_0]. Succintate transport via proton symport (3 H), encoded by (fig|701177.3.peg.4955) and (fig|701177.3.peg.4970).
- Succinate [extracellular_0] + 2 H+ [extracellular_0] <-> Succinate [cytosol_0] + 2 H+ [cytosol_0]. succinate transport via proton symport (2 H), encoded by fig|701177.3.peg.4284.
- Succinate [cytosol_0] + Citrate [extracellular_0] <-> Succinate [extracellular_0] + Citrate [cytosol_0]. Citrate transport via succinate antiport, encoded by (fig|701177.3.peg.3801) or (fig|701177.3.peg.774).
- L-Proline [extracellular_0] + Na+ [extracellular_0] <-> L-Proline [cytosol_0] + Na+ [cytosol_0]. NaProline L symporter, encoded by fig|701177.3.peg.1238.
- L-Proline [cytosol_0] <-> L-Proline [extracellular_0]. EX_pro_L_e, encoded by fig|701177.3.peg.4943.
- H+ [extracellular_0] + L-Proline [extracellular_0] <-> H+ [cytosol_0] + L-Proline [cytosol_0]. L-proline transport in via proton symport, encoded by fig|701177.3.peg.4943.
- H2O [cytosol_0] + ATP [cytosol_0] + Cu2+ [extracellular_0] -> ADP [cytosol_0] + Phosphate [cytosol_0] + Cu2+ [cytosol_0] + H+ [cytosol_0]. Copper transport via ABC system, encoded by (fig|701177.3.peg.596) or (fig|701177.3.peg.4190).
- H2O [cytosol_0] + ATP [cytosol_0] + Cu2+ [cytosol_0] -> ADP [cytosol_0] + Phosphate [cytosol_0] + Cu2+ [extracellular_0] + H+ [cytosol_0]. Copper transporting ATPase (EC 3.6.3.-, 3.6.3.4, 3.A.3.-.-), encoded by (fig|701177.3.peg.596) or (fig|701177.3.peg.4190).
- H2O [cytosol_0] + ATP [cytosol_0] + Mg [extracellular_0] -> ADP [cytosol_0] + Phosphate [cytosol_0] + H+ [cytosol_0] + Mg [cytosol_0]. Mg2 importing ATPase (EC 3.6.3.2, 7.2.2.m), encoded by unknown gene.
- Mg [cytosol_0] <-> Mg [extracellular_0]. magnesium transport in/out via permease (no H+) (EC 1.A.35.-.-), encoded by (fig|701177.3.peg.4626) or (fig|701177.3.peg.4623).
- H2O [cytosol_0] + ATP [cytosol_0] + D-Ribose [extracellular_0] -> ADP [cytosol_0] + Phosphate [cytosol_0] + H+ [cytosol_0] + D-Ribose [cytosol_0]. monosaccharide transporting ATPase (EC 3.6.3.17), encoded by (fig|701177.3.peg.4565) and (fig|701177.3.peg.4566) and (fig|701177.3.peg.4567) and (fig|701177.3.peg.4568).
- H2O [cytosol_0] + ATP [cytosol_0] + D-Ribose [cytosol_0] -> ADP [cytosol_0] + Phosphate [cytosol_0] + H+ [cytosol_0] + D-Ribose [extracellular_0]. D-ribose transport out via ABC system (EC 3.A.1.2.-), encoded by (fig|701177.3.peg.4565) and (fig|701177.3.peg.4566) and (fig|701177.3.peg.4568) and (fig|701177.3.peg.4567).

Subsystem: Transport